One subsystem of Path2Models BMID000000140692, a genome-scale metabolic model of Ignicoccus hospitalis (strain KIN4/I / DSM 18386 / JCM 14125): 2 reactions and 3 genes.
The model assigns no subsystems; reactions are grouped by the KEGG pathway of their KEGG reaction, so a group may be only a fragment of its pathway. Arrows are two-way because the pipeline did not curate directions.

- H(+) + 5'-S-methyl-5'-thioadenosine + spermine(4+) ⇌ spermidine(3+) + S-adenosylmethioninaminium in the intracellular. S-adenosylmethioninamine:spermidine 3-aminopropyltransferase (EC 2.5.1.16, 2.5.1.22), encoded by speE or MetaCyc_GHYN_655_MONOMER.
- H2O + acryloyl-CoA(4-) ⇌ 3-hydroxypropanoyl-CoA(4-) in the intracellular. 3-Hydroxypropionyl-CoA hydro-lyase (EC 4.2.1.116, 4.2.1.17), encoded by MetaCyc_GHYN_1088_MONOMER.

Genes: speE, MetaCyc_GHYN_655_MONOMER, MetaCyc_GHYN_1088_MONOMER

Subsystem: beta-Alanine metabolism